One subsystem of Lactobacillus plantarum LP91 (Tjmoutinho/Lactobacillus), a genome-scale metabolic model of Lactiplantibacillus plantarum LP91: 14 reactions and 14 genes.
The model file names no subsystems; reactions are grouped by the subsystem or pathway that their identifiers have in BiGG, VMH, KEGG or MetaCyc, so a group may be only a fragment of its pathway.

1. (1S,2R)-1-C-(indol-3-yl)glycerol 3-phosphate D-glyceraldehyde-3-phosphate-lyase, EC 4.1.2.8, 4.2.1.20
   Indoleglycerol phosphate <-> Glyceraldehyde3-phosphate + indol  (cytosol)
   Genes: 1403542_._3_._peg_._1229 and 1403542_._3_._peg_._1230

2. L-serine hydro-lyase (adding indole; L-tryptophan-forming), EC 4.2.1.122, 4.2.1.20
   L-Serine + indol -> H2O + L-Tryptophan  (cytosol)
   Genes: 1403542_._3_._peg_._1229 and 1403542_._3_._peg_._1230

3. ATP:shikimate 3-phosphotransferase, EC 2.7.1.71
   ATP + Shikimate <-> ADP + H+ + 3-phosphoshikimate  (cytosol)
   Genes: 1403542_._3_._peg_._1523

4. Prephenate:NAD+ oxidoreductase(decarboxylating), EC 1.3.1.12
   NAD + Prephenate -> NADH + CO2 + p-hydroxyphenylpyruvate  (cytosol)
   Genes: 1403542_._3_._peg_._1524

5. Prephenate:NADP+ oxidoreductase(decarboxylating), EC 1.3.1.13
   NADP + Prephenate -> NADPH + CO2 + p-hydroxyphenylpyruvate  (cytosol)
   Genes: 1403542_._3_._peg_._1524

6. Shikimate:NADP+ 3-oxidoreductase, EC 1.1.1.25, 1.1.1.282
   NADP + Shikimate <-> NADPH + H+ + 3-Dehydroshikimate  (cytosol)
   Genes: 1403542_._3_._peg_._2632 or 1403542_._3_._peg_._2636 or 1403542_._3_._peg_._2637

7. 5-O-(1-Carboxyvinyl)-3-phosphoshikimate phosphate-lyase (chorismate-forming), EC 4.2.3.5
   5-O--1-Carboxyvinyl-3-phosphoshikimate -> Phosphate + Chorismate  (cytosol)
   Genes: 1403542_._3_._peg_._1527

8. Chorismate pyruvate-lyase (amino-accepting), EC 4.1.3.27
   L-Glutamine + Chorismate -> Pyruvate + L-Glutamate + H+ + Anthranilate  (cytosol)
   Genes: 1403542_._3_._peg_._1225

9. N-(5-Phospho-D-ribosyl)anthranilate:pyrophosphate phosphoribosyl-transferase, EC 2.4.2.18
   Anthranilate + PRPP -> PPi + H+ + N-5-phosphoribosyl-anthranilate  (cytosol)
   Genes: 1403542_._3_._peg_._1227

10. N-(5-Phospho-beta-D-ribosyl)anthranilate ketol-isomerase, EC 5.3.1.24
   N-5-phosphoribosyl-anthranilate <-> 1-(2-carboxyphenylamino)-1-deoxyribulose 5-phosphate  (cytosol)
   Genes: 1403542_._3_._peg_._1228

11. chorismate pyruvate-lyase (amino-accepting; anthranilate-forming), EC 4.1.3.27
   NH3 + Chorismate -> H2O + Pyruvate + H+ + Anthranilate  (cytosol)
   Genes: 1403542_._3_._peg_._1225

12. Phosphoenolpyruvate:D-erythrose-4-phosphate C-(1-carboxyvinyl)transferase (phosphate hydrolysing, 2-carboxy-2-oxoethyl-forming), EC 2.5.1.54, 4.1.2.15
   H2O + Phosphoenolpyruvate + D-Erythrose4-phosphate -> Phosphate + DAHP  (cytosol)
   Genes: 1403542_._3_._peg_._808

13. 2-Dehydro-3-deoxy-D-arabino-heptonate 7-phosphate phosphate-lyase (cyclyzing), EC 4.2.3.4
   DAHP -> Phosphate + 5-Dehydroquinate  (cytosol)
   Genes: 1403542_._3_._peg_._809

14. 3-Dehydroquinate hydro-lyase, EC 4.2.1.10
   5-Dehydroquinate -> H2O + 3-Dehydroshikimate  (cytosol)
   Genes: 1403542_._3_._peg_._2631

Subsystem: Phenylalanine, tyrosine and tryptophan biosynthesis